Pathway: Pentose phosphate pathway - Actinobacillus genomosp. 2
KEGG pathway agk00030
Organism: Actinobacillus genomosp. 2 (Prokaryotes > Bacteria > other Gammaproteobacteria > Actinobacillus)
Derived from the reference map by orthology, which does not show that the pathway is active here.
Class: Metabolism > Carbohydrate metabolism

Pentose phosphate pathway (Pentose phosphate cycle) (module M00004, complete in this genome)
1) beta-D-Glucose 6-phosphate => D-Glucono-1,5-lactone 6-phosphate. beta-D-Glucose 6-phosphate + NADP+ <=> D-Glucono-1,5-lactone 6-phosphate + NADPH + H+ (R02736, EC 1.1.1.363, 1.1.1.49). Catalysed by glucose-6-phosphate 1-dehydrogenase: zwf (NYR60_00145). Alternatively: beta-D-Glucose 6-phosphate + NAD+ <=> D-Glucono-1,5-lactone 6-phosphate + NADH + H+ (R10907, EC 1.1.1.363). Catalysed by glucose-6-phosphate 1-dehydrogenase: zwf.
2) D-Glucono-1,5-lactone 6-phosphate => 6-Phospho-D-gluconate. D-Glucono-1,5-lactone 6-phosphate + H2O <=> 6-Phospho-D-gluconate (R02035, EC 3.1.1.31). Catalysed by 6-phosphogluconolactonase: pgl (NYR60_00150).
3) 6-Phospho-D-gluconate => D-Ribulose 5-phosphate. 6-Phospho-D-gluconate + NADP+ <=> D-Ribulose 5-phosphate + CO2 + NADPH + H+ (R01528, EC 1.1.1.44). Catalysed by 6-phosphogluconate dehydrogenase: gnd (NYR60_00165). Alternatively: 6-Phospho-D-gluconate + NAD+ <=> D-Ribulose 5-phosphate + CO2 + NADH + H+ (R10221, EC 1.1.1.343). Catalysed by 6-phosphogluconate dehydrogenase: gnd.
4) D-Ribulose 5-phosphate <=> D-Xylulose 5-phosphate (R01529, EC 5.1.3.1). Catalysed by ribulose-phosphate 3-epimerase: rpe (NYR60_06615).
5) From the product of step 3: D-Ribulose 5-phosphate <=> D-Ribose 5-phosphate. D-Ribose 5-phosphate <=> D-Ribulose 5-phosphate (R01056, EC 5.3.1.6). Catalysed by ribose 5-phosphate isomerase A: rpiA (NYR60_08700).
6) D-Ribose 5-phosphate + D-Xylulose 5-phosphate <=> Sedoheptulose 7-phosphate + D-Glyceraldehyde 3-phosphate. Sedoheptulose 7-phosphate + D-Glyceraldehyde 3-phosphate <=> D-Ribose 5-phosphate + D-Xylulose 5-phosphate (R01641, EC 2.2.1.1). Catalysed by transketolase: tkt (NYR60_03695).
7) Sedoheptulose 7-phosphate + D-Glyceraldehyde 3-phosphate <=> D-Erythrose 4-phosphate + D-Fructose 6-phosphate (R08575, EC 2.2.1.2). Catalysed by transaldolase: tal (NYR60_05250).
8) D-Erythrose 4-phosphate + D-Xylulose 5-phosphate <=> D-Fructose 6-phosphate + D-Glyceraldehyde 3-phosphate. D-Fructose 6-phosphate + D-Glyceraldehyde 3-phosphate <=> D-Erythrose 4-phosphate + D-Xylulose 5-phosphate (R01067, EC 2.2.1.1). Catalysed by transketolase: tkt.
9) D-Fructose 6-phosphate <=> alpha-D-Glucose 6-phosphate. alpha-D-Glucose 6-phosphate <=> D-Fructose 6-phosphate (R13199, EC 5.3.1.9). Catalysed by glucose-6-phosphate isomerase: pgi (NYR60_04560).
10) alpha-D-Glucose 6-phosphate <=> beta-D-Glucose 6-phosphate (R02739, EC 5.3.1.9). Catalysed by glucose-6-phosphate isomerase: pgi.

Formaldehyde assimilation, ribulose monophosphate pathway (module M00345, partly present)
1) D-Ribulose 5-phosphate + Formaldehyde <=> D-arabino-Hex-3-ulose 6-phosphate. Reaction R05338. No gene is listed for this step.
2) D-arabino-Hex-3-ulose 6-phosphate <=> D-Fructose 6-phosphate. Reaction R05339. No gene is listed for this step.
3) D-Fructose 6-phosphate => D-Fructose 1,6-bisphosphate. ATP + D-Fructose 6-phosphate <=> ADP + D-Fructose 1,6-bisphosphate (R00756, EC 2.7.1.11). Catalysed by 6-phosphofructokinase 1: pfkA (NYR60_01160).
4) D-Fructose 1,6-bisphosphate <=> D-Glyceraldehyde 3-phosphate. D-Fructose 1,6-bisphosphate <=> Glycerone phosphate + D-Glyceraldehyde 3-phosphate (R01068, EC 4.1.2.13). Catalysed by fructose-bisphosphate aldolase, class II: fbaA (NYR60_00465).

Further reactions
2-Dehydro-3-deoxy-6-phospho-D-gluconate <=> D-Glyceraldehyde 3-phosphate + Pyruvate (R05605, EC 4.1.2.14). Catalysed by 2-dehydro-3-deoxyphosphogluconate aldolase / (4S)-4-hydroxy-2-oxoglutarate aldolase: NYR60_04180.
2-Dehydro-3-deoxy-D-gluconate => 2-Dehydro-3-deoxy-6-phospho-D-gluconate. ATP + 2-Dehydro-3-deoxy-D-gluconate <=> ADP + 2-Dehydro-3-deoxy-6-phospho-D-gluconate (R01541, EC 2.7.1.45). Catalysed by 2-dehydro-3-deoxygluconokinase: NYR60_04185.
D-Fructose 1,6-bisphosphate => D-Fructose 6-phosphate. D-Fructose 1,6-bisphosphate + H2O <=> D-Fructose 6-phosphate + Orthophosphate (R00762, EC 3.1.3.11). Catalysed by fructose-1,6-bisphosphatase I: fbp (NYR60_08930).
alpha-D-Glucose 6-phosphate <=> beta-D-Fructose 6-phosphate (R02740, EC 5.3.1.9). Catalysed by glucose-6-phosphate isomerase: pgi.
D-Gluconic acid => 6-Phospho-D-gluconate. ATP + D-Gluconic acid <=> ADP + 6-Phospho-D-gluconate (R01737, EC 2.7.1.12). Catalysed by gluconokinase: NYR60_07600.
D-Ribose <=> D-Ribose 5-phosphate. ATP + D-Ribose <=> ADP + D-Ribose 5-phosphate (R01051, EC 2.7.1.15). Catalysed by ribokinase: rbsK (NYR60_07635).
2-Deoxy-D-ribose 5-phosphate <=> D-Glyceraldehyde 3-phosphate. 2-Deoxy-D-ribose 5-phosphate <=> D-Glyceraldehyde 3-phosphate + Acetaldehyde (R01066, EC 4.1.2.4). Catalysed by deoxyribose-phosphate aldolase: deoC (NYR60_04165), deoC (NYR60_07710).
Deoxyribose <=> 2-Deoxy-D-ribose 5-phosphate. 2-Deoxy-D-ribose 5-phosphate + ADP <=> Deoxyribose + ATP (R02750, EC 2.7.1.15). Catalysed by ribokinase: rbsK.
D-Glucose => D-Glucono-1,5-lactone. D-Glucose + Ubiquinone <=> D-Glucono-1,5-lactone + Ubiquinol (R06620, EC 1.1.5.2). Catalysed by quinoprotein glucose dehydrogenase: NYR60_00780.

Modules complete in this genome
Pentose phosphate pathway (Pentose phosphate cycle) (M00004)
Pentose phosphate pathway, oxidative phase, glucose-6P => ribulose-5P (M00006)
Pentose phosphate pathway, non-oxidative phase, fructose-6P => ribose-5P (M00007)
